Galactose metabolism in Desulfurococcus kamchatkensis (strain 1221n / DSM 18924)
Subsystem of Path2Models BMID000000141539, a genome-scale metabolic model of Desulfurococcus kamchatkensis (strain 1221n / DSM 18924). It holds 8 reactions and 9 genes.
The model assigns no subsystems; reactions are grouped by the KEGG pathway of their KEGG reaction, so a group may be only a fragment of its pathway. Arrows are two-way because the pipeline did not curate directions.

1. alpha-D-Glucose 1-phosphate 1,6-phosphomutase (MNXR34277_i), EC 5.4.2.10, 5.4.2.2, 5.4.2.5, 5.4.2.6, 5.4.2.8
   alpha-D-glucose 6-phosphate(2-) <-> alpha-D-glucose 1-phosphate(2-)  (intracellular)
   Genes: glmM or MetaCyc_GHYH_114_MONOMER
   KEGG R00959

2. UDP-glucose:alpha-D-galactose-1-phosphate uridylyltransferase (MNXR56013_i), EC 2.7.7.12
   alpha-D-galactose 1-phosphate(2-) + UDP-D-glucose(2-) <-> alpha-D-glucose 1-phosphate(2-) + UDP-alpha-D-galactose  (intracellular)
   Genes: galT or MetaCyc_GHYH_262_MONOMER
   KEGG R00955

3. UDP-glucose 4-epimerase (MNXR55998_i), EC 5.1.3.2
   UDP-D-glucose(2-) <-> UDP-alpha-D-galactose  (intracellular)
   Genes: DKAM_RS01245 or MetaCyc_GHYH_1122_MONOMER
   KEGG R00291

4. UTP:alpha-D-galactose-1-phosphate uridylyltransferase (MNXR55540_i), EC 2.7.7.10
   H(+) + diphosphate(3-) + UDP-alpha-D-galactose <-> H(+) + UTP (3-) + alpha-D-galactose 1-phosphate(2-)  (intracellular)
   Genes: galT or MetaCyc_GHYH_262_MONOMER
   KEGG R00502

5. ATP:D-galactose 1-phosphotransferase (MNXR32659_i), EC 2.7.1.6
   H(+) + alpha-D-galactose 1-phosphate(2-) + ADP <-> ATP + D-galactopyranose  (intracellular)
   Genes: DKAM_RS01240
   KEGG R01092

6. Galactan galactohydrolase (MNXR59222_i), EC 3.2.1.23
   H2O + galactan <-> galactan + D-galactopyranose  (intracellular)
   Genes: DKAM_RS01900
   KEGG R01105, R06202

7. ATP:alpha-D-glucose 6-phosphotransferase (MNXR14890_i), EC 2.7.1.1, 2.7.1.2
   H(+) + alpha-D-glucose 6-phosphate(2-) + ADP <-> ATP + alpha-D-glucose  (intracellular)
   Genes: DKAM_RS02610
   KEGG R01786

8. alpha-D-Glucose 6-phosphate phosphohydrolase (MNXR14892_i), EC 3.1.3.9
   H2O + alpha-D-glucose 6-phosphate(2-) <-> phosphate + alpha-D-glucose  (intracellular)
   Genes: DKAM_RS02610
   KEGG R01788